# Cardiolipin Biosynthesis CL(13:0/13:0/18:2(9Z,11Z)/25:0) (SMP0225174)

Organism: Homo sapiens
Category: Metabolite Pathway / Metabolic

## Description
Cardiolipin (CL) is an important component of the inner mitochondrial membrane where it constitutes about 20% of the total lipid composition. It is essential for the optimal function of numerous enzymes that are involved in mitochondrial energy metabolism (Wikipedia). Cardiolipin biosynthesis occurs mainly in the mitochondria, but there also exists an alternative synthesis route for CDP-diacylglycerol that takes place in the endoplasmic reticulum. This second route may supplement this pathway. All membrane-localized enzymes are coloured dark green in the image. First, dihydroxyacetone phosphate (or glycerone phosphate) from glycolysis is used by the cytosolic enzyme glycerol-3-phosphate dehydrogenase [NAD(+)] to synthesize sn-glycerol 3-phosphate. Second, the mitochondrial outer membrane enzyme glycerol-3-phosphate acyltransferase esterifies an acyl-group to the sn-1 position of sn-glycerol 3-phosphate to form 1-acyl-sn-glycerol 3-phosphate (lysophosphatidic acid or LPA). Third, the enzyme 1-acyl-sn-glycerol-3-phosphate acyltransferase converts LPA into phosphatidic acid (PA or 1,2-diacyl-sn-glycerol 3-phosphate) by esterifying an acyl-group to the sn-2 position of the glycerol backbone. PA is then transferred to the inner mitochondrial membrane to continue cardiolipin synthesis. Fourth, magnesium-dependent phosphatidate cytidylyltransferase catalyzes the conversion of PA into CDP-diacylglycerol. Fifth, CDP-diacylglycerol--glycerol-3-phosphate 3-phosphatidyltransferase synthesizes phosphatidylglycerophosphate (PGP). Sixth, phosphatidylglycerophosphatase and protein-tyrosine phosphatase dephosphorylates PGP to form phosphatidylglycerol (PG). Last, cardiolipin synthase catalyzes the synthesis of cardiolipin by transferring a phosphatidyl group from a second CDP-diacylglycerol to PG. It requires a divalent metal cation cofactor.

## References
PMID 16678169, PMID 21173190, PMID 22409430, PMID 16460752, PMID 24549054, PMID 7772607, PMID 14702039, PMID 17974005